Arginine and proline metabolism in an organism or community that the file does not name
Subsystem of LF_bin_7_pep (JianfengLiu1/Biohydrogen_GEMs_iMeta), a genome-scale metabolic model of an organism or community that the file does not name. It holds 15 reactions and 5 genes.
The model file names no subsystems; reactions are grouped by the subsystem or pathway that their identifiers have in BiGG, VMH, KEGG or MetaCyc, so a group may be only a fragment of its pathway.

1. Adenosylmethionine decarboxylase (ADMDC), EC 4.1.1.50
   S-Adenosyl-L-methionine + H+ => S-Adenosylmethioninamine + CO2  (cytosol)
   Genes: LF_bin_7_GM000607

2. Spermidine synthase (SPMS), EC 2.5.1.16
   S-Adenosylmethioninamine + Putrescine => 5-Methylthioadenosine + H+ + Spermidine  (cytosol)
   Genes: LF_bin_7_GM000606

3. Methylthioadenosine nucleosidase (MTAN), EC 3.2.2.16, 3.2.2.9
   5-Methylthioadenosine + H2O => 5-Methylthio-D-ribose + Adenine  (cytosol)

4. 5-methylthioribose kinase (MTRK), EC 2.7.1.100
   5-Methylthio-D-ribose + ATP => 5-Methylthio-5-deoxy-D-ribose 1-phosphate + ADP + H+  (cytosol)

5. 5-methylthioribose-1-phosphate isomerase (MTRI), EC 5.3.1.23
   5-Methylthio-5-deoxy-D-ribose 1-phosphate <=> 5-Methylthio-5-deoxy-D-ribulose 1-phosphate  (cytosol)
   Genes: LF_bin_7_GM000696

6. Ornithine carbamoyltransferase (OCBT), EC 2.1.3.3
   Carbamoyl phosphate + Ornithine <=> L-Citrulline + H+ + Phosphate  (cytosol)
   Genes: LF_bin_7_GM000305

7. Ornithine Decarboxylase (ORNDC), EC 4.1.1.17
   H+ + Ornithine => CO2 + Putrescine  (cytosol)
   Genes: LF_bin_7_GM000669

8. Acetylornithine transaminase (ACOTA), EC 2.6.1.11
   N2-Acetyl-L-ornithine + 2-Oxoglutarate <=> N-Acetyl-L-glutamate 5-semialdehyde + L-Glutamate  (cytosol)

9. N-acetyl-g-glutamyl-phosphate reductase (AGPR), EC 1.2.1.38
   N-Acetyl-L-glutamate 5-semialdehyde + NADP+ + Phosphate <=> N-Acetyl-L-glutamyl 5-phosphate + H+ + NADPH  (cytosol)

10. Glutamate 5-kinase (GLU5K), EC 2.7.2.11
   ATP + L-Glutamate => L-Glutamate 5-phosphate + ADP  (cytosol)

11. P5CCD
   L-Glutamate 5-phosphate + H+ + NADH => L-Glutamate 5-semialdehyde + NAD+ + Phosphate  (cytosol)

12. L-glutamate 5-semialdehyde dehydratase (spontaneous) (G5SADs)
   L-Glutamate 5-semialdehyde => 1-Pyrroline-5-carboxylate + H2O + H+  (cytosol)

13. Acetylglutamate kinase (ACGK), EC 2.7.2.8
   N-Acetyl-L-glutamate + ATP => N-Acetyl-L-glutamyl 5-phosphate + ADP  (cytosol)

14. Argininosuccinate lyase (ARGSL), EC 4.3.2.1
   N(omega)-(L-Arginino)succinate <=> L-Arginine + Fumarate  (cytosol)

15. Arginine deiminase (ARGDI), EC 3.5.3.6
   L-Arginine + H2O => L-Citrulline + Ammonium  (cytosol)